Transport, extracellular in an organism or community that the file does not name
Subsystem of SRR9220682.asm1 (Gibbons-Lab/2021_microbiome_course_data), a genome-scale metabolic model of an organism or community that the file does not name. It holds 41 reactions and 45 genes.
The model file names no subsystems; reactions are grouped by the subsystem or pathway that their identifiers have in BiGG, VMH, KEGG or MetaCyc, so a group may be only a fragment of its pathway.

1. L arabinitol transport via passive diffusion
   L Arabinitol [extracellular space] <-> L Arabinitol [cytosol]

2. Acetaldehyde reversible transport
   Acetaldehyde [extracellular space] <-> Acetaldehyde [cytosol]
   Genes: none (spontaneous)

3. N-acetyl-D-mannosamine transport via PTS
   N-Acetyl-D-mannosamine [extracellular space] + Phosphoenolpyruvate [cytosol] -> N-Acetyl-D-mannosamine 6-phosphate [cytosol] + Pyruvate [cytosol]
   Genes: k141_18_4 or (k141_42_222 and k141_68_58)

4. N-acetylneuraminate proton symport
   N-Acetylneuraminate [extracellular space] + H+ [extracellular space] -> N-Acetylneuraminate [cytosol] + H+ [cytosol]
   Genes: k141_51_19

5. L alanine reversible transport via proton symport
   L-Alanine [extracellular space] + H+ [extracellular space] -> L-Alanine [cytosol] + H+ [cytosol]
   Genes: k141_105_59 or k141_42_171

6. Alanine-Sodium symporter
   L-Alanine [extracellular space] + Sodium [extracellular space] -> L-Alanine [cytosol] + Sodium [cytosol]
   Genes: k141_105_59 or k141_17_7 or k141_42_171 or k141_67_21 or k141_68_85 or k141_77_6

7. L-asparagine transport in via sodium symport
   L-Asparagine [extracellular space] + Sodium [extracellular space] -> L-Asparagine [cytosol] + Sodium [cytosol]
   Genes: k141_17_7 or k141_67_21 or k141_68_85

8. Biotin uptake
   Biotin [extracellular space] + H+ [extracellular space] -> Biotin [cytosol] + H+ [cytosol]
   Genes: k141_96_222

9. CAATPS
   ATP [cytosol] + 2 Calcium [cytosol] + H2O [cytosol] -> ADP [cytosol] + 2 Calcium [extracellular space] + H+ [extracellular space] + Phosphate [cytosol]
   Genes: k141_68_141

10. CO2 transporter via diffusion
   CO2 [extracellular space] <-> CO2 [cytosol]
   Genes: none (spontaneous)

11. Deoxyribose transport via ABC system
   ATP [cytosol] + Deoxyribose [extracellular space] + H2O [cytosol] -> ADP [cytosol] + Deoxyribose [cytosol] + H+ [cytosol] + Phosphate [cytosol]
   Genes: k141_47_133 and k141_47_144 and k141_47_145

12. Iron  II  transport
   Fe2+ [extracellular space] -> Fe2+ [cytosol]
   Genes: k141_105_50 or k141_18_11 or k141_18_34 or k141_18_35 or k141_18_36 or k141_60_53 or k141_99_16

13. Transport of N-Formimidoyl-L-Glutamate
   N-Formimidoyl-L-glutamate [cytosol] <-> N-Formimidoyl-L-glutamate [extracellular space]

14. Formate transport via diffusion
   Formate [cytosol] -> Formate [extracellular space]
   Genes: k141_112_49

15. Fructose transport via PEP:Pyr PTS (f6p generating)
   D-Fructose [extracellular space] + Phosphoenolpyruvate [cytosol] -> D-Fructose 6-phosphate [cytosol] + Pyruvate [cytosol]
   Genes: k141_112_152 or (k141_96_10 and k141_96_12 and k141_96_13) or (k141_96_11 and k141_96_12 and k141_96_13)

16. Fumarate transport via proton symport (2 H)
   Fumarate [extracellular space] + 2 H+ [extracellular space] -> Fumarate [cytosol] + 2 H+ [cytosol]
   Genes: k141_68_45

17. Glycine reversible transport via proton symport
   Glycine [extracellular space] + H+ [extracellular space] -> Glycine [cytosol] + H+ [cytosol]
   Genes: k141_105_59 or k141_42_171

18. Glycine transport via sodium symport
   Glycine [extracellular space] + Sodium [extracellular space] -> Glycine [cytosol] + Sodium [cytosol]
   Genes: k141_17_7 or k141_67_21 or k141_68_85 or k141_77_6

19. Guanine transport
   Guanine [extracellular space] <-> Guanine [cytosol]
   Genes: k141_112_177

20. Guanine reversible transport via proton symport
   Guanine [extracellular space] + H+ [extracellular space] -> Guanine [cytosol] + H+ [cytosol]
   Genes: k141_34_5

21. H2O transport via diffusion
   H2O [extracellular space] <-> H2O [cytosol]
   Genes: none (spontaneous)

22. Hypoxanthine reversible transport via proton symport
   H+ [extracellular space] + Hypoxanthine [extracellular space] -> H+ [cytosol] + Hypoxanthine [cytosol]
   Genes: k141_34_5

23. Potassium reversible transport  via proton symport
   H+ [extracellular space] + Potassium [extracellular space] -> H+ [cytosol] + Potassium [cytosol]
   Genes: k141_17_16 or k141_93_12 or (k141_17_16 and k141_93_13) or (k141_93_12 and k141_93_13)

24. Maltotetraose transport via ABC system, EC 3.6.3
   ATP [cytosol] + H2O [cytosol] + Maltotetraose [extracellular space] -> ADP [cytosol] + H+ [cytosol] + Maltotetraose [cytosol] + Phosphate [cytosol]
   Genes: k141_23_89 and k141_86_25

25. Maltose transport in via proton symport
   H+ [extracellular space] + Maltose [extracellular space] -> H+ [cytosol] + Maltose [cytosol]
   Genes: k141_51_19

26. Malate transport via proton symport (2 H)
   2 H+ [extracellular space] + L-Malate [extracellular space] -> 2 H+ [cytosol] + L-Malate [cytosol]
   Genes: k141_68_45

27. D mannose transport in via proton symport
   H+ [extracellular space] + D-Mannose [extracellular space] -> H+ [cytosol] + D-Mannose [cytosol]
   Genes: k141_51_19

28. Nicotinic acid transport
   Nicotinate [extracellular space] <-> Nicotinate [cytosol]
   Genes: k141_96_116

29. Sodium proton antiporter  HNA is 11
   H+ [extracellular space] + Sodium [cytosol] -> H+ [cytosol] + Sodium [extracellular space]
   Genes: k141_41_3 or k141_93_8

30. Ammonia reversible transport
   Ammonium [extracellular space] <-> Ammonium [cytosol]
   Genes: k141_112_67 or k141_47_168

31. NO transport (diffusion)
   Nitric oxide [extracellular space] <-> Nitric oxide [cytosol]

32. Octadecenoate  n C181  transport in via uniport
   Octadecenoate (n-C18:1) [extracellular space] <-> Octadecenoate (n-C18:1) [cytosol]

33. Heme transport
   Protoheme [extracellular space] <-> Protoheme [cytosol]

34. L proline reversible transport via proton symport
   H+ [extracellular space] + L-Proline [extracellular space] -> H+ [cytosol] + L-Proline [cytosol]
   Genes: k141_5_51

35. Na+/Proline-L symporter
   Sodium [extracellular space] + L-Proline [extracellular space] -> Sodium [cytosol] + L-Proline [cytosol]
   Genes: k141_5_51

36. Spermidine transport in via proton antiport
   H+ [extracellular space] + Spermidine [cytosol] -> H+ [cytosol] + Spermidine [extracellular space]

37. Succinate transport via proton symport
   H+ [extracellular space] + Succinate [extracellular space] -> H+ [cytosol] + Succinate [cytosol]
   Genes: k141_113_13

38. Sucrose transport in via proton symport
   H+ [extracellular space] + Sucrose [extracellular space] -> H+ [cytosol] + Sucrose [cytosol]
   Genes: k141_51_19

39. Thymine reversible transport via facilated diffusion
   Thymine [extracellular space] <-> Thymine [cytosol]
   Genes: k141_112_177

40. Uracil transport via facilated diffusion
   Uracil [extracellular space] <-> Uracil [cytosol]
   Genes: k141_112_177 or k141_68_130

41. D xylose reversible transport
   D-Xylose [extracellular space] <-> D-Xylose [cytosol]
   Genes: k141_23_110 or (k141_96_11 and k141_96_12 and k141_96_13)

Genes: k141_18_4, k141_42_222, k141_68_58, k141_51_19, k141_105_59, k141_42_171, k141_17_7, k141_67_21, k141_68_85, k141_77_6, k141_96_222, k141_68_141, k141_47_133, k141_47_144, k141_47_145, k141_105_50, k141_18_11, k141_18_34, k141_18_35, k141_18_36, k141_60_53, k141_99_16, k141_112_49, k141_112_152, k141_96_10, k141_96_12, k141_96_13, k141_96_11, k141_68_45, k141_112_177, k141_34_5, k141_17_16, k141_93_12, k141_93_13, k141_23_89, k141_86_25, k141_96_116, k141_41_3, k141_93_8, k141_112_67, k141_47_168, k141_5_51, k141_113_13, k141_68_130, k141_23_110